# Cardiolipin Biosynthesis CL(10:0/13:0/a-17:0/25:0) (SMP0177230, PW178922)

Organism: Homo sapiens
Category: Metabolite Pathway / Metabolic

## Summary
Cardiolipin (CL) is an important component of the inner mitochondrial membrane where it constitutes about 20% of the total lipid composition. It is essential for the optimal function of numerous enzymes that are involved in mitochondrial energy metabolism (Wikipedia). Cardiolipin biosynthesis occurs mainly in the mitochondria, but there also exists an alternative synthesis route for CDP-diacylglycerol that takes place in the endoplasmic reticulum. This second route may supplement this pathway. All membrane-localized enzymes are coloured dark green in the image. First, dihydroxyacetone phosphate (or glycerone phosphate) from glycolysis is used by the cytosolic enzyme glycerol-3-phosphate dehydrogenase [NAD(+)] to synthesize sn-glycerol 3-phosphate. Second, the mitochondrial outer membrane enzyme glycerol-3-phosphate acyltransferase esterifies an acyl-group to the sn-1 position of sn-glycerol 3-phosphate to form 1-acyl-sn-glycerol 3-phosphate (lysophosphatidic acid or LPA). Third, the enzyme 1-acyl-sn-glycerol-3-phosphate acyltransferase converts LPA into phosphatidic acid (PA or 1,2-diacyl-sn-glycerol 3-phosphate) by esterifying an acyl-group to the sn-2 position of the glycerol backbone. PA is then transferred to the inner mitochondrial membrane to continue cardiolipin synthesis. Fourth, magnesium-dependent phosphatidate cytidylyltransferase catalyzes the conversion of PA into CDP-diacylglycerol. Fifth, CDP-diacylglycerol--glycerol-3-phosphate 3-phosphatidyltransferase synthesizes phosphatidylglycerophosphate (PGP). Sixth, phosphatidylglycerophosphatase and protein-tyrosine phosphatase dephosphorylates PGP to form phosphatidylglycerol (PG). Last, cardiolipin synthase catalyzes the synthesis of cardiolipin by transferring a phosphatidyl group from a second CDP-diacylglycerol to PG. It requires a divalent metal cation cofactor.

## References
PMID 16678169, PMID 21173190, PMID 22409430, PMID 16460752, PMID 24549054, PMID 7772607, PMID 14702039, PMID 17974005